1750.7 (emmamglass/ProbioticsAndWomensHealth): Aminobenzoate degradation
Organism: Arachnia propionica
5 reactions and 7 genes.
The model file names no subsystems; reactions are grouped by the subsystem or pathway that their identifiers have in BiGG, VMH, KEGG or MetaCyc, so a group may be only a fragment of its pathway.
Identifiers like halu:HUG12_05750 are KEGG genes, often of other species, which seem to stand in for this genome's matching genes.

reaction | equation | compartment | EC | gene rule | PMID
rxn02809_c: anthranilyl-CoA,NADH:oxygen oxidoreductase (de-aromatizing) | O2 + Anthranilyl-CoA + 2 NADPH + 2 H+ -> 2-Amino-5-oxo-cyclohex-1-enecarboxy-CoA + H2O + 2 NADP | cytosol | 1.14.13.40 | halu:HUG12_05750 | -
rxn02808_c: anthranilyl-CoA,NADH:oxygen oxidoreductase (de-aromatizing) | 2 NADH + O2 + 2 H+ + Anthranilyl-CoA -> 2-Amino-5-oxo-cyclohex-1-enecarboxy-CoA + H2O + 2 NAD | cytosol | 1.14.13.40 | halu:HUG12_05750 | -
rxn03869_c: Acylamide aminohydrolase | Benzamide + H2O -> NH3 + Benzoate | cytosol | 3.5.1.4 | ppc:HMPREF9154_1050 or lagg:B0E33_10030 or vei:Veis_0353 | -
rxn03969_c: vanillin:NAD oxidoreductase | Vanillin + H2O + NAD <-> Vanillate + NADH + 2 H+ | cytosol | 1.2.1.67 | phr:C6569_00880 or pstg:E8M01_18255 | -
rxn27618_c: 4-Nitrophenylphosphatase | 4-Nitrophenyl phosphate + H2O <-> PNP + Phosphate | cytosol | 3.1.3.1, 3.1.3.2, 3.1.3.41 | ppc:HMPREF9154_1852 | -